AGORA2 Staphylococcus aureus M1068: Transport, extracellular (part 1 of 2)
Organism: Staphylococcus aureus M1068
190 reactions and 147 genes.

- 2-Oxobutanoate [extracellular space] + H+ [extracellular space] <-> 2-Oxobutanoate [cytosol] + H+ [cytosol]. 2-Oxobutanoate transport via proton symport, reversible, no gene assigned.
- Acetaldehyde [extracellular space] <-> Acetaldehyde [cytosol]. Acetaldehyde Reversible Transport, no gene assigned.
- N-acetyl-D-glucosamine [extracellular space] + Phosphoenolpyruvate [cytosol] -> N-acetyl-D-glucosamine 6-phosphate(2-) [cytosol] + Pyruvate [cytosol]. N-Acetyl-D-glucosamine transport via PEP:Pyr PTS (EC 2.7.1.69), encoded by WW1_RS08865 and (WW1_RS12020 or WW1_RS05090) and (WW1_RS12020 or WW1_RS05090) and unknown gene.
- N-acetylneuraminate [extracellular space] + ATP [cytosol] + H2O [cytosol] -> N-acetylneuraminate [cytosol] + ADP [cytosol] + H+ [cytosol] + phosphate [cytosol]. N-acetylneuraminic acid uptake via ABC transporter, no gene assigned.
- (R)-Acetoin [extracellular space] <-> (R)-Acetoin [cytosol]. R acetoin diffusion, no gene assigned.
- Acetate [extracellular space] <-> Acetate [cytosol]. acetate transporter, no gene assigned.
- Adenosine [extracellular space] + H+ [extracellular space] <-> Adenosine [cytosol] + H+ [cytosol]. Adenosine Transport Cnt3, encoded by WW1_RS06310.
- 2-Oxoglutarate [extracellular space] + H+ [extracellular space] <-> 2-Oxoglutarate [cytosol] + H+ [cytosol]. 2-oxoglutarate reversible transport via symport, encoded by WW1_RS17175.
- L-alanyl-L-aspartate [extracellular space] + ATP [cytosol] + H2O [cytosol] -> ADP [cytosol] + L-alanyl-L-aspartate [cytosol] + H+ [cytosol] + phosphate [cytosol]. L-alanyl-L-aspartate transport via ABC system, encoded by (WW1_RS08400 or WW1_RS08420) or (WW1_RS08390 or WW1_RS08430) or (WW1_RS08395 or WW1_RS08415) or WW1_RS16050 or (WW1_RS08410 or WW1_RS08405 or WW1_RS04950).
- L-alanyl-L-glutamine [extracellular space] + ATP [cytosol] + H2O [cytosol] -> ADP [cytosol] + L-alanyl-L-glutamine [cytosol] + H+ [cytosol] + phosphate [cytosol]. L-alanyl-L-glutamine transport via ABC system, encoded by (WW1_RS08420 or WW1_RS08400) or (WW1_RS08390 or WW1_RS08430) or (WW1_RS08415 or WW1_RS08395) or WW1_RS16050 or (WW1_RS04950 or WW1_RS08405 or WW1_RS08410).
- L-alanyl-L-glutamate [extracellular space] + ATP [cytosol] + H2O [cytosol] -> ADP [cytosol] + L-alanyl-L-glutamate [cytosol] + H+ [cytosol] + phosphate [cytosol]. L-alanyl-L-glutamate transport via ABC system, encoded by (WW1_RS08420 or WW1_RS08400) or (WW1_RS08390 or WW1_RS08430) or (WW1_RS08395 or WW1_RS08415) or WW1_RS16050 or (WW1_RS04950 or WW1_RS08405 or WW1_RS08410).
- L-alanylglycine [extracellular space] + ATP [cytosol] + H2O [cytosol] -> ADP [cytosol] + L-alanylglycine [cytosol] + H+ [cytosol] + phosphate [cytosol]. L-alanylglycine transport via ABC system, encoded by (WW1_RS08400 or WW1_RS08420) or (WW1_RS08430 or WW1_RS08390) or (WW1_RS08395 or WW1_RS08415) or WW1_RS16050 or (WW1_RS08405 or WW1_RS04950 or WW1_RS08410).
- L-alanyl-L-histidine [extracellular space] + ATP [cytosol] + H2O [cytosol] -> ADP [cytosol] + L-alanyl-L-histidine [cytosol] + H+ [cytosol] + phosphate [cytosol]. L-alanyl-L-histidine transport via ABC system, encoded by (WW1_RS08420 or WW1_RS08400) or (WW1_RS08430 or WW1_RS08390) or (WW1_RS08395 or WW1_RS08415) or WW1_RS16050 or (WW1_RS04950 or WW1_RS08405 or WW1_RS08410).
- L-alanyl-L-leucine [extracellular space] + ATP [cytosol] + H2O [cytosol] -> ADP [cytosol] + L-alanyl-L-leucine [cytosol] + H+ [cytosol] + phosphate [cytosol]. L-alanyl-L-leucine transport via ABC system, encoded by (WW1_RS08420 or WW1_RS08400) or (WW1_RS08390 or WW1_RS08430) or (WW1_RS08415 or WW1_RS08395) or WW1_RS16050 or (WW1_RS08410 or WW1_RS08405 or WW1_RS04950).
- L-alanine [extracellular space] <-> L-alanine [cytosol]. Transport of Alanine via Pat4, encoded by 1169263.3.1566.peg or 1169263.3.2353.peg.
- L-alanyl-L-threonine [extracellular space] + ATP [cytosol] + H2O [cytosol] -> ADP [cytosol] + L-alanyl-L-threonine [cytosol] + H+ [cytosol] + phosphate [cytosol]. L-alanyl-L-threonine transport via ABC system, encoded by (WW1_RS08420 or WW1_RS08400) or (WW1_RS08390 or WW1_RS08430) or (WW1_RS08395 or WW1_RS08415) or WW1_RS16050 or (WW1_RS08410 or WW1_RS08405 or WW1_RS04950).
- L-alanine [extracellular space] + H+ [extracellular space] -> L-alanine [cytosol] + H+ [cytosol]. L-alanine transport in via proton symport, encoded by WW1_RS10230.
- L-alanine [extracellular space] + Sodium [extracellular space] -> L-alanine [cytosol] + Sodium [cytosol]. Alanine-Sodium Symporter, encoded by WW1_RS08515.
- Arbutin [extracellular space] + Phosphoenolpyruvate [cytosol] -> Arbutin 6-phosphate [cytosol] + Pyruvate [cytosol]. arbutin transport via PEP:Pyr PTS, encoded by unknown genes and WW1_RS08865.
- L-arabinose [extracellular space] + ATP [cytosol] + H2O [cytosol] -> ADP [cytosol] + L-arabinose [cytosol] + H+ [cytosol] + phosphate [cytosol]. L-arabinose transport via ABC system (EC 3.6.3.17), encoded by WW1_RS04835.
- L-arginine [extracellular space] + ATP [cytosol] + H2O [cytosol] -> ADP [cytosol] + L-arginine [cytosol] + H+ [cytosol] + phosphate [cytosol]. L-arginine transport via ABC system (EC 3.6.3.21), encoded by 1169263.3.1724_30.peg.
- L-arginine [extracellular space] + Ornithine [cytosol] <-> L-arginine [cytosol] + Ornithine [extracellular space]. Y+Lat2 Utilized Transport, encoded by 1169263.3.1037.peg or 1169263.3.17.peg or 1169263.3.2547.peg.
- Arsenobetaine [extracellular space] + ATP [cytosol] + H2O [cytosol] -> ADP [cytosol] + Arsenobetaine [cytosol] + H+ [cytosol] + phosphate [cytosol]. arsenobetaine transport in via ABC system, encoded by unknown gene and WW1_RS07305 and unknown gene.
- Arsenobetaine [extracellular space] + H+ [extracellular space] <-> Arsenobetaine [cytosol] + H+ [cytosol]. arsenobetaine transport in via proton symport, encoded by WW1_RS14685 or WW1_RS10195.
- arsenite [extracellular space] <-> arsenite [cytosol]. arsenite transport via diffusion, encoded by WW1_RS12245.
- arsenate [extracellular space] <-> arsenate [cytosol]. Arsenate transport via permease, encoded by WW1_RS12245.
- L-aspartate [extracellular space] + H+ [extracellular space] <-> L-aspartate [cytosol] + H+ [cytosol]. L-aspartate reversible transport via proton symport, encoded by WW1_RS15635.
- ATP [cytosol] + Biotin [extracellular space] + H2O [cytosol] -> ADP [cytosol] + Biotin [cytosol] + H+ [cytosol] + phosphate [cytosol]. Biotin transport via ABC system, no gene assigned.
- Benzamide [extracellular space] + H+ [extracellular space] <-> Benzamide [cytosol] + H+ [cytosol]. Benzamide transport via proton symport, no gene assigned.
- benzoate [cytosol] -> benzoate [extracellular space]. beta-glucuronidase reaction product export Benzoate, no gene assigned.
- calcium(2+) [extracellular space] + H+ [cytosol] -> calcium(2+) [cytosol] + H+ [extracellular space]. Calcium transport via proton antiport, irreversible, no gene assigned.
- ATP [cytosol] + Cadmium [cytosol] + H2O [cytosol] -> ADP [cytosol] + Cadmium [extracellular space] + H+ [cytosol] + phosphate [cytosol]. cadmium transport out via ABC system (EC 3.6.3.3, 3.6.3.46), encoded by WW1_RS16495.
- ATP [cytosol] + L-cysteinylglycine [extracellular space] + H2O [cytosol] -> ADP [cytosol] + L-cysteinylglycine [cytosol] + H+ [cytosol] + phosphate [cytosol]. L-cysteinylglycine transport via ABC system, encoded by (WW1_RS08420 or WW1_RS08400) or (WW1_RS08430 or WW1_RS08390) or (WW1_RS08415 or WW1_RS08395) or WW1_RS16050 or (WW1_RS08410 or WW1_RS04950 or WW1_RS08405).
- ATP [cytosol] + Choline [extracellular space] + H2O [cytosol] -> ADP [cytosol] + Choline [cytosol] + H+ [cytosol] + phosphate [cytosol]. choline transport via ABC system, encoded by (WW1_RS15955 and WW1_RS15950 and WW1_RS15945 and WW1_RS15960) or WW1_RS07310.
- Choline [extracellular space] + H+ [extracellular space] <-> Choline [cytosol] + H+ [cytosol]. choline transport via proton symport, reversible, encoded by WW1_RS16780.
- ATP [cytosol] + Choline sulfate [extracellular space] + H2O [cytosol] -> ADP [cytosol] + Choline sulfate [cytosol] + H+ [cytosol] + phosphate [cytosol]. Choline ABC transport, encoded by WW1_RS15950 and WW1_RS15955 and WW1_RS15945 and WW1_RS15960.
- CO2 [extracellular space] <-> CO2 [cytosol]. CO2 Transporter via Diffusion, no gene assigned.
- Co2+ [cytosol] <-> Co2+ [extracellular space]. cobalt transport in/out via permease (no H+), encoded by WW1_RS15455 or WW1_RS15605.
- ATP [cytosol] + L-Carnitine [extracellular space] + H2O [cytosol] -> ADP [cytosol] + L-Carnitine [cytosol] + H+ [cytosol] + phosphate [cytosol]. L-carnitine transport via ABC system, encoded by WW1_RS15960 and WW1_RS15945 and WW1_RS15950 and WW1_RS15955.
- ATP [cytosol] + crotonobetaine [extracellular space] + H2O [cytosol] -> ADP [cytosol] + crotonobetaine [cytosol] + H+ [cytosol] + phosphate [cytosol]. Crotono-betaine ABC transport, encoded by unknown gene and WW1_RS07305 and unknown gene.
- ATP [cytosol] + L-cysteine [extracellular space] + H2O [cytosol] -> ADP [cytosol] + L-cysteine [cytosol] + H+ [cytosol] + phosphate [cytosol]. L-cysteine transport via ABC system (EC 3.6.3.21), encoded by WW1_RS15785.
- Cytidine [extracellular space] + H+ [extracellular space] -> Cytidine [cytosol] + H+ [cytosol]. cytidine transport in via proton symport, encoded by WW1_RS06310.
- Cytidine [extracellular space] + Sodium [extracellular space] -> Cytidine [cytosol] + Sodium [cytosol]. Cytidine Transport in via Sodium Symport, encoded by WW1_RS05320.
- Diacetyl [cytosol] + H+ [extracellular space] -> Diacetyl [extracellular space] + H+ [cytosol]. diacetyl transport out via proton antiport, no gene assigned.
- 2-deoxyadenosine [extracellular space] + H+ [extracellular space] <-> 2-deoxyadenosine [cytosol] + H+ [cytosol]. deoxyadenosine transport in via proton symport reversible, encoded by WW1_RS06310 and unknown gene.
- D-alanine [extracellular space] + H+ [extracellular space] <-> D-alanine [cytosol] + H+ [cytosol]. D-Alanine Transport via Proton Symport, encoded by (WW1_RS15910 or WW1_RS11875) or WW1_RS10230 or ((WW1_RS15910 or WW1_RS11875) and unknown gene).
- Deoxycytidine [extracellular space] + H+ [extracellular space] <-> Deoxycytidine [cytosol] + H+ [cytosol]. deoxycytidine transport in via proton symport reversible, encoded by WW1_RS06310.
- ATP [cytosol] + Gemcitabine [extracellular space] + H2O [cytosol] -> ADP [cytosol] + Gemcitabine [cytosol] + H+ [cytosol] + phosphate [cytosol]. Gemcitabine (2,2-difluorodeoxycytidine) Purine nucleoside ABC transporter, no gene assigned.
- 2,2-Difluorodeoxyuridine [cytosol] -> 2,2-Difluorodeoxyuridine [extracellular space]. 2,2-Difluorodeoxyuridine export, no gene assigned.
- Deoxyguanosine [extracellular space] + H+ [extracellular space] -> Deoxyguanosine [cytosol] + H+ [cytosol]. deoxyguanosine transport in via proton symport, encoded by WW1_RS06310.
- Deoxyinosine [extracellular space] + H+ [extracellular space] -> Deoxyinosine [cytosol] + H+ [cytosol]. deoxyinosine transport in via proton symport, encoded by WW1_RS06310.
- ATP [cytosol] + 2-deoxy-D-ribose [extracellular space] + H2O [cytosol] -> ADP [cytosol] + 2-deoxy-D-ribose [cytosol] + H+ [cytosol] + phosphate [cytosol]. Deoxyribose transport via ABC system, encoded by unknown genes and WW1_RS05110 and unknown gene.
- H+ [extracellular space] + D-serine [extracellular space] <-> H+ [cytosol] + D-serine [cytosol]. d_Serine transport via proton symport, encoded by WW1_RS15910 or WW1_RS11875.
- Deoxyuridine [extracellular space] + H+ [extracellular space] -> Deoxyuridine [cytosol] + H+ [cytosol]. deoxyuridine transport in via proton symport, encoded by WW1_RS06310.
- H+ [extracellular space] + D-lactate [extracellular space] <-> H+ [cytosol] + D-lactate [cytosol]. D-Lactate Transport via Proton Symport, no gene assigned.
- Ethanol [extracellular space] + H+ [extracellular space] <-> Ethanol [cytosol] + H+ [cytosol]. ethanol reversible transport via proton symport, no gene assigned.
- L-Fucose 1-phosphate [extracellular space] + 2 phosphate [cytosol] <-> L-Fucose 1-phosphate [cytosol] + 2 phosphate [extracellular space]. Fucose 1-phosphate transport via phosphate antiport, encoded by WW1_RS04875.
- ATP [cytosol] + Fe2+ [extracellular space] + H2O [cytosol] -> ADP [cytosol] + Fe2+ [cytosol] + H+ [cytosol] + phosphate [cytosol]. iron (II) transport via ABC system, encoded by WW1_RS16625 or WW1_RS16460.
- ATP [cytosol] + Fe3+ [extracellular space] + H2O [cytosol] -> ADP [cytosol] + Fe3+ [cytosol] + H+ [cytosol] + phosphate [cytosol]. iron (III) transport via ABC system (EC 3.6.3.30), no gene assigned.
- Fe3+ [extracellular space] -> Fe3+ [cytosol]. iron III transport, encoded by WW1_RS05470 and WW1_RS05465.
- ATP [cytosol] + Ferrichrome [extracellular space] + H2O [cytosol] -> ADP [cytosol] + Ferrichrome [cytosol] + H+ [cytosol] + phosphate [cytosol]. Ferrichrome transport via ABC module, encoded by (WW1_RS07370 and (WW1_RS07365 or WW1_RS07360) and WW1_RS07375) or (unknown gene and WW1_RS06940 and unknown genes or (WW1_RS14635 and WW1_RS14640) or (WW1_RS14645 or WW1_RS08635 or WW1_RS04350).
- ATP [cytosol] + 2 Citrate [extracellular space] + Fe3+ [extracellular space] + H2O [cytosol] -> ADP [cytosol] + 2 Citrate [cytosol] + Fe3+ [cytosol] + H+ [cytosol] + phosphate [cytosol]. iron (III) dicitrate transport via ABC system, encoded by WW1_RS06755.
- ATP [cytosol] + Folate [cytosol] + H2O [cytosol] -> ADP [cytosol] + Folate [extracellular space] + H+ [cytosol] + phosphate [cytosol]. Folate Transport by ABCa11, encoded by 1169263.3.2136_27.peg.
- Formate [extracellular space] + H+ [extracellular space] <-> Formate [cytosol] + H+ [cytosol]. formate transport in via proton symport, encoded by WW1_RS15730 or WW1_RS05280.
- D-Fructose [extracellular space] + Phosphoenolpyruvate [cytosol] -> D-Fructose 1-phosphate [cytosol] + Pyruvate [cytosol]. D-fructose transport via PEP:Pyr PTS, encoded by unknown gene and WW1_RS07200 and WW1_RS07200 and WW1_RS08865 and WW1_RS07200.
- D-Glucose 6-phosphate [extracellular space] + 2 phosphate [cytosol] -> D-Glucose 6-phosphate [cytosol] + 2 phosphate [extracellular space]. Glucose-6-phosphate transport via phosphate antiport, encoded by WW1_RS04875.
- galactitol [extracellular space] + Phosphoenolpyruvate [cytosol] -> Galactitol 1-phosphate [cytosol] + Pyruvate [cytosol]. Galactitol transport via PEP:Pyr PTS, encoded by WW1_RS04995 and WW1_RS04990 and unknown gene and WW1_RS08865 and WW1_RS05000.
- ATP [cytosol] + D-Galactose [extracellular space] + H2O [cytosol] -> ADP [cytosol] + D-Galactose [cytosol] + H+ [cytosol] + phosphate [cytosol]. D-galactose transport via ABC system (EC 3.6.3.17), no gene assigned.
- D-Glucosamine [extracellular space] + Phosphoenolpyruvate [cytosol] -> D-Glucosamine 6-phosphate [cytosol] + Pyruvate [cytosol]. D-glucosamine transport via PEP:Pyr PTS, encoded by WW1_RS08865 and unknown gene.
- ATP [cytosol] + gamma-butyrobetaine [extracellular space] + H2O [cytosol] -> ADP [cytosol] + gamma-butyrobetaine [cytosol] + H+ [cytosol] + phosphate [cytosol]. gbbtn[c] ABC transport, encoded by unknown genes and WW1_RS07305.
- D-gluconate [extracellular space] + H+ [extracellular space] <-> D-gluconate [cytosol] + H+ [cytosol]. D-gluconate transport via proton symport, reversible, encoded by WW1_RS16230.
- ATP [cytosol] + D-glucose [extracellular space] + H2O [cytosol] -> ADP [cytosol] + D-glucose [cytosol] + H+ [cytosol] + phosphate [cytosol]. D-glucose transport via ABC system (EC 3.6.3.17), encoded by WW1_RS04835.
- D-glucose [extracellular space] + Phosphoenolpyruvate [cytosol] -> D-Glucose 6-phosphate [cytosol] + Pyruvate [cytosol]. D-glucose transport via PEP:Pyr PTS, encoded by ((WW1_RS16400 or WW1_RS04715 or WW1_RS10555) and (WW1_RS16400 or WW1_RS04715) and (WW1_RS16400 or WW1_RS04715)) or (unknown gene and (WW1_RS04715 or WW1_RS16400) and (WW1_RS16400 or WW1_RS04715) and (WW1_RS04715 or WW1_RS16400 or WW1_RS10555) and WW1_RS08865) or (WW1_RS04975 and WW1_RS04975).
- ATP [cytosol] + L-glutamine [extracellular space] + H2O [cytosol] -> ADP [cytosol] + L-glutamine [cytosol] + H+ [cytosol] + phosphate [cytosol]. L-glutamine transport via ABC system (EC 3.6.3.21), encoded by 1169263.3.1723_24.peg.
- ATP [cytosol] + L-glutamate [extracellular space] + H2O [cytosol] -> ADP [cytosol] + L-glutamate [cytosol] + H+ [cytosol] + phosphate [cytosol]. L-glutamate transport via ABC system (EC 3.6.3.21), encoded by WW1_RS12695.
- L-glutamate [extracellular space] + H+ [extracellular space] <-> L-glutamate [cytosol] + H+ [cytosol]. L-glutamate transport via proton symport, reversible, encoded by WW1_RS15635.
- ATP [cytosol] + Glycyl-L-asparagine [extracellular space] + H2O [cytosol] -> ADP [cytosol] + Glycyl-L-asparagine [cytosol] + H+ [cytosol] + phosphate [cytosol]. Glycyl-L-asparagine transport via ABC system, encoded by (WW1_RS08400 or WW1_RS08420) or (WW1_RS08390 or WW1_RS08430) or (WW1_RS08395 or WW1_RS08415) or WW1_RS16050 or (WW1_RS04950 or WW1_RS08405 or WW1_RS08410).
- ATP [cytosol] + Glycyl-L-aspartate [extracellular space] + H2O [cytosol] -> ADP [cytosol] + Glycyl-L-aspartate [cytosol] + H+ [cytosol] + phosphate [cytosol]. Glycyl-L-aspartate transport via ABC system, encoded by (WW1_RS08420 or WW1_RS08400) or (WW1_RS08390 or WW1_RS08430) or (WW1_RS08415 or WW1_RS08395) or WW1_RS16050 or (WW1_RS08410 or WW1_RS08405 or WW1_RS04950).
- ATP [cytosol] + glycine betaine [extracellular space] + H2O [cytosol] -> ADP [cytosol] + glycine betaine [cytosol] + H+ [cytosol] + phosphate [cytosol]. Glycine betaine transport via ABC system, encoded by (WW1_RS07305 and unknown genes or WW1_RS07305.
- glycine betaine [extracellular space] + H+ [extracellular space] <-> glycine betaine [cytosol] + H+ [cytosol]. Glycine betaine transport via proton symport, reversible, encoded by WW1_RS14685 or WW1_RS10195.
- Glycerol 3-phosphate [extracellular space] + H+ [extracellular space] -> Glycerol 3-phosphate [cytosol] + H+ [cytosol]. glycerol-3-phosphate transport in via proton symport irreversible, encoded by WW1_RS05435.
- ATP [cytosol] + Gly-Cys [extracellular space] + H2O [cytosol] -> ADP [cytosol] + Gly-Cys [cytosol] + H+ [cytosol] + phosphate [cytosol]. Gly-Cys ABC transporter, encoded by (WW1_RS08420 or WW1_RS08400) or (WW1_RS08390 or WW1_RS08430) or (WW1_RS08395 or WW1_RS08415) or WW1_RS16050 or (WW1_RS08410 or WW1_RS08405 or WW1_RS04950).
- Glycerol [cytosol] <-> Glycerol [extracellular space]. Glycerol Transport via Channel, encoded by WW1_RS09940.
- ATP [cytosol] + Glycyl-L-glutamine [extracellular space] + H2O [cytosol] -> ADP [cytosol] + Glycyl-L-glutamine [cytosol] + H+ [cytosol] + phosphate [cytosol]. Glycyl-L-glutamine transport via ABC system, encoded by (WW1_RS08400 or WW1_RS08420) or (WW1_RS08390 or WW1_RS08430) or (WW1_RS08415 or WW1_RS08395) or WW1_RS16050 or (WW1_RS04950 or WW1_RS08405 or WW1_RS08410).
- ATP [cytosol] + Glycyl-L-glutamate [extracellular space] + H2O [cytosol] -> ADP [cytosol] + Glycyl-L-glutamate [cytosol] + H+ [cytosol] + phosphate [cytosol]. Glycyl-L-glutamate transport via ABC system, encoded by (WW1_RS08420 or WW1_RS08400) or (WW1_RS08430 or WW1_RS08390) or (WW1_RS08395 or WW1_RS08415) or WW1_RS16050 or (WW1_RS08405 or WW1_RS04950 or WW1_RS08410).
- Glycylleucine [extracellular space] + H+ [extracellular space] -> Glycylleucine [cytosol] + H+ [cytosol]. Transport of Glycylleucine by the Apical Pept1 Amino Acid Transporters, encoded by (WW1_RS08420 or WW1_RS08400) or (WW1_RS08390 or WW1_RS08430) or (WW1_RS08395 or WW1_RS08415) or WW1_RS16050 or (WW1_RS08410 or WW1_RS08405 or WW1_RS04950).
- ATP [cytosol] + Glycyl-L-methionine [extracellular space] + H2O [cytosol] -> ADP [cytosol] + Glycyl-L-methionine [cytosol] + H+ [cytosol] + phosphate [cytosol]. Glycyl-L-methionine transport via ABC system, encoded by (WW1_RS08400 or WW1_RS08420) or (WW1_RS08430 or WW1_RS08390) or (WW1_RS08395 or WW1_RS08415) or WW1_RS16050 or (WW1_RS04950 or WW1_RS08405 or WW1_RS08410).
- ATP [cytosol] + Glycylphenylalanine [extracellular space] + H2O [cytosol] -> ADP [cytosol] + Glycylphenylalanine [cytosol] + H+ [cytosol] + phosphate [cytosol]. Glycyl-L-phenylalanine transport via ABC system, encoded by (WW1_RS08400 or WW1_RS08420) or (WW1_RS08430 or WW1_RS08390) or (WW1_RS08415 or WW1_RS08395) or WW1_RS16050 or (WW1_RS08405 or WW1_RS04950 or WW1_RS08410).